One subsystem of Path2Models BMID000000142516, a genome-scale metabolic model of Thermus thermophilus JL-18: 2 reactions and 1 gene.
The model assigns no subsystems; reactions are grouped by the KEGG pathway of their KEGG reaction, so a group may be only a fragment of its pathway. Arrows are two-way because the pipeline did not curate directions.

- 3-Hydroxy-2,6-dimethyl-5-methylene-heptanoyl-CoA <=> trans-2-Methyl-5-isopropylhexa-2,5-dienoyl-CoA + H2O in the intracellular. trans-2-Methyl-5-isopropylhexa-2,5-dienoyl-CoA hydro-lyase (EC 4.2.1.17), encoded by TtJL18_0185.
- 3-Hydroxy-2,6-dimethyl-5-methylene-heptanoyl-CoA <=> cis-2-Methyl-5-isopropylhexa-2,5-dienoyl-CoA + H2O in the intracellular. cis-2-Methyl-5-isopropylhexa-2,5-dienoyl-CoA hydro-lyase (EC 4.2.1.17), encoded by TtJL18_0185.

Subsystem: Limonene and pinene degradation